Bacillus_sp._bc15_proteins_newids (pranjan77/syncom_tests): Transport of unknown mechanism
Organism: Bacillus sp. bc15
6 reactions.
The model file names no subsystems; reactions are grouped by the subsystem or pathway that their identifiers have in BiGG, VMH, KEGG or MetaCyc, so a group may be only a fragment of its pathway.

reaction | equation | compartment | EC | gene rule | PMID
AKGt | 2-Oxoglutarate [extracellular space] ⇌ 2-Oxoglutarate [cytosol] | several | - | - | -
AM2Et | 2-Aminoethylphosphonate [extracellular space] → 2-Aminoethylphosphonate [cytosol] | several | - | - | -
DHPt | 4,5-dihydroxy-2,3-pentanedione [cytosol] → 4,5-dihydroxy-2,3-pentanedione [extracellular space] | several | - | - | -
Fumarate transport via diffusion (reversible) | Fumarate [extracellular space] ⇌ Fumarate [cytosol] | several | - | - | -
Succinate transport via diffusion | Succinate [extracellular space] ⇌ Succinate [cytosol] | several | - | - | -
Thiamine transprot (passive - red blood cell) | Thiamin [extracellular space] ⇌ Thiamin [cytosol] | several | - | - | -